AGORA2 Enterococcus faecalis TX2141: Exchange/demand reaction
Organism: Enterococcus faecalis TX2141
188 reactions and 132 genes.

1. Demand for ATP, Cytosolic (DM_atp_c_)
   ATP + H2O → ADP + H+ + phosphate  (cytosol)

2. DNA replication (dreplication)
   → DNA replication  (cytosol)
   Genes: (HMPREF9495_RS16170 or WP_002361457.1) and HMPREF9495_RS07900 and (HMPREF9495_RS09025 or WP_002357484.1) and (HMPREF9495_RS06220 or HMPREF9495_RS08420) and HMPREF9495_RS07095 and HMPREF9495_RS14800 and unknown gene and HMPREF9495_RS13555 and (WP_002359210.1 or HMPREF9495_RS16175) and HMPREF9495_RS11920 and (HMPREF9495_RS18190 or WP_002389124.1 or HMPREF9495_RS03965 or WP_002381634.1 or HMPREF9495_RS18225 or HMPREF9495_RS16160 or HMPREF9495_RS17290 or WP_002364599.1) and (WP_002380276.1 or HMPREF9495_RS12005) and unknown gene and HMPREF9495_RS10215 and HMPREF9495_RS14710 and (WP_002356013.1 or HMPREF9495_RS16195) and HMPREF9495_RS07905 and HMPREF9495_RS08870 and HMPREF9495_RS10875 and HMPREF9495_RS08865 and HMPREF9495_RS16190 and HMPREF9495_RS11865 and (HMPREF9495_RS11925 or WP_002360352.1)

3. Protein biosynthesis (pbiosynthesis)
   → Protein biosynthesis  (cytosol)
   Genes: (HMPREF9495_RS11475 or HMPREF9495_RS09460) and HMPREF9495_RS15980 and HMPREF9495_RS04470 and HMPREF9495_RS07925 and HMPREF9495_RS13145 and HMPREF9495_RS15015 and HMPREF9495_RS05345 and HMPREF9495_RS07505 and HMPREF9495_RS07425 and (HMPREF9495_RS15190 or HMPREF9495_RS03785) and HMPREF9495_RS08270 and HMPREF9495_RS10390 and HMPREF9495_RS05275 and HMPREF9495_RS11405 and HMPREF9495_RS05585 and HMPREF9495_RS07470 and HMPREF9495_RS12360 and HMPREF9495_RS07455 and (HMPREF9495_RS07730 or WP_002411025.1) and HMPREF9495_RS16200 and HMPREF9495_RS07520 and HMPREF9495_RS16145 and (HMPREF9495_RS13220 or HMPREF9495_RS07525) and HMPREF9495_RS05350 and HMPREF9495_RS07485 and HMPREF9495_RS07480 and HMPREF9495_RS10395 and HMPREF9495_RS13150 and HMPREF9495_RS11135 and HMPREF9495_RS07515 and HMPREF9495_RS11140 and HMPREF9495_RS07535 and HMPREF9495_RS17560 and HMPREF9495_RS12370 and unknown gene and HMPREF9495_RS15025 and HMPREF9495_RS0103305 and HMPREF9495_RS15970 and HMPREF9495_RS07530 and HMPREF9495_RS17585 and HMPREF9495_RS07500 and HMPREF9495_RS07575 and HMPREF9495_RS07490 and HMPREF9495_RS07550 and HMPREF9495_RS16530 and HMPREF9495_RS12535 and (HMPREF9495_RS12700 or HMPREF9495_RS10895) and (HMPREF9495_RS16405 or HMPREF9495_RS18010) and HMPREF9495_RS07510 and HMPREF9495_RS07585 and (HMPREF9495_RS13565 or WP_002365369.1) and HMPREF9495_RS07465 and HMPREF9495_RS07545 and HMPREF9495_RS07495 and HMPREF9495_RS16855 and HMPREF9495_RS07475 and HMPREF9495_RS16850 and (HMPREF9495_RS14955 or HMPREF9495_RS05575 or HMPREF9495_RS13215) and HMPREF9495_RS10420 and HMPREF9495_RS07915 and HMPREF9495_RS16155 and HMPREF9495_RS06745 and HMPREF9495_RS0103300 and HMPREF9495_RS07430 and HMPREF9495_RS13600 and HMPREF9495_RS16165 and HMPREF9495_RS07920 and HMPREF9495_RS07460 and HMPREF9495_RS03705 and HMPREF9495_RS07595 and HMPREF9495_RS09245 and HMPREF9495_RS10105 and HMPREF9495_RS07555 and HMPREF9495_RS07580 and HMPREF9495_RS15020 and HMPREF9495_RS07540 and HMPREF9495_RS07755

4. RNA transcription (rtranscription)
   → RNA transcription  (cytosol)
   Genes: HMPREF9495_RS06175 and HMPREF9495_RS16535 and unknown gene and HMPREF9495_RS13115 and HMPREF9495_RS05805 and HMPREF9495_RS12000 and HMPREF9495_RS05810 and HMPREF9495_RS11830 and HMPREF9495_RS07590 and HMPREF9495_RS07090 and (HMPREF9495_RS16205 or WP_002356011.1) and unknown gene and HMPREF9495_RS13120

Boundary reactions, cytosol, leaves the system: 2-(Hydroxymethyl)phenol; 4-Hydroxy-benzyl alcohol; 5-deoxyribose; 5-Methylthio-D-ribose; glycolaldehyde; Hydroquinone; Sodium; teichuronic acid (GlcA + GalNac, 45 repeating unit).

Boundary reactions, cytosol, both ways: 4,5-dihydroxy-2,3-pentanedione; Produced biomass; Peptidoglycan polymer (n-1 subunits).

Boundary reactions, extracellular space, both ways: 1,5-Diaminopentane; 2-Oxobutanoate; L-dopa; 4-Aminobenzoate; 4-Amino-5-hydroxymethyl-2-methylpyrimidine; 5-Fluorouracil; 5-Methyltetrahydrofolate; 7-Aminoclonazepam; chenodeoxycholate; Acetate; Acetaldehyde; N-acetyl-D-glucosamine; (R)-Acetoin; Adenine; Adenosine; Adenosylcobalamin; L-alanine; L-alanyl-L-aspartate; L-alanyl-L-glutamine; L-alanyl-L-glutamate; L-alanylglycine; L-alanyl-L-histidine; L-alanyl-L-leucine; L-alanyl-L-threonine; Allantoin; 7-Amino Nitrozepam; L-arabinose; Arbutin; L-arginine; Arsenobetaine; L-asparagine; L-aspartate; Biotin; calcium(2+); Cob(I)alamin; Cob(II)alamin; Cadmium; cellobiose; L-cysteinylglycine; Chloramphenicol; Choline; Cholate; Choline sulfate; Citrate; Chloride; Carbon dioxide; Co2+; L-Carnitine; cytosine; crotonobetaine; Cu2+; L-cysteine; Clonazepam; deoxycholic acid; Gemcitabine; 2,2-Difluorodeoxyuridine; glycochenodeoxycholate; Dopamine; 2-deoxy-D-ribose; Ethanolamine; Ethanol; 5-Fluorocytosine; Fe2+; Fe3+; Ferrichrome; Folate; Formate; D-Fructose; D-Galactose; galactitol; D-Glucosamine; gamma-butyrobetaine; glycocholate; D-glucose; D-gluconate; L-glutamine; L-glutamate; Glycine; Glycyl-L-asparagine; Glycyl-L-aspartate; glycine betaine; Glycerol; Gly-Cys; Glycyl-L-glutamine; Glycyl-L-glutamate; Glycylleucine; Glycyl-L-methionine; Glycylphenylalanine; Glycylproline; Glycyl-L-tyrosine; Guanine; proton; Water; Hydrogen sulfide; Hg2+; L-histidine; Hypoxanthine; L-isoleucine; potassium; Kestose (2 fru, 1 glc inulin-type fructo-oligosaccharide); Kestopentaose (4 fru, 1 glc inulin-type fructo-oligosaccharide); Kestotetraose (3 fru, 1 glc inulin-type fructo-oligosaccharide); L-lactate; Lactulose; Lactose; L-leucine; L-lysine; L-malate; Maltose; Maltohexaose; maltotriose; D-Mannose; D-Methionine; L-methionine; L-methionyl-L-alanine; L-methionine-R-sulfoxide; L-Methionine Sulfoxide; magnesium; Mn2+; D-Mannitol; Menaquinone 7; Menaquinone 8; Sodium; Nicotinate; Nitrosochloramphenicol; Ammonium; NMN; Nitrite; Nitrate; Nitrazepam, Benzalin, Neozepam; O2; Ornithine; Lead; L-phenylalanine; Protoheme; hydrogenphosphate; (R)-Pantothenate; Diphosphate; L-proline; Putrescine; Pyridoxamine; Pyridoxal; Pyridoxine; Pyruvate; Ubiquinone-8; R406; R788 (Fostamatinib); D-ribose; Riboflavin; Salicin.

Boundary reactions, extracellular space, both ways: D-glucitol; L-serine; sulfate; Spermidine; Succinate; Sucrose; Taurine; taurocholate; taurochenodeoxycholate; Taurodeoxycholic acid; 5,6,7,8-Tetrahydrofolate; Thiamin; L-threonine; trimethylamine; Trimethylamine N-oxide; Trehalose; L-tryptophan; Tyramine; L-tyrosine; uracil; L-valine; Xanthine; Zinc.

Genes: HMPREF9495_RS16170, WP_002361457.1, HMPREF9495_RS07900, HMPREF9495_RS09025, WP_002357484.1, HMPREF9495_RS06220, HMPREF9495_RS08420, HMPREF9495_RS07095, HMPREF9495_RS14800, HMPREF9495_RS13555, WP_002359210.1, HMPREF9495_RS16175, HMPREF9495_RS11920, HMPREF9495_RS18190, WP_002389124.1, HMPREF9495_RS03965, WP_002381634.1, HMPREF9495_RS18225, HMPREF9495_RS16160, HMPREF9495_RS17290, WP_002364599.1, WP_002380276.1, HMPREF9495_RS12005, HMPREF9495_RS10215, HMPREF9495_RS14710, WP_002356013.1, HMPREF9495_RS16195, HMPREF9495_RS07905, HMPREF9495_RS08870, HMPREF9495_RS10875, HMPREF9495_RS08865, HMPREF9495_RS16190, HMPREF9495_RS11865, HMPREF9495_RS11925, WP_002360352.1, HMPREF9495_RS11475, HMPREF9495_RS09460, HMPREF9495_RS15980, HMPREF9495_RS04470, HMPREF9495_RS07925, HMPREF9495_RS13145, HMPREF9495_RS15015, HMPREF9495_RS05345, HMPREF9495_RS07505, HMPREF9495_RS07425, HMPREF9495_RS15190, HMPREF9495_RS03785, HMPREF9495_RS08270, HMPREF9495_RS10390, HMPREF9495_RS05275, HMPREF9495_RS11405, HMPREF9495_RS05585, HMPREF9495_RS07470, HMPREF9495_RS12360, HMPREF9495_RS07455, HMPREF9495_RS07730, WP_002411025.1, HMPREF9495_RS16200, HMPREF9495_RS07520, HMPREF9495_RS16145, HMPREF9495_RS13220, HMPREF9495_RS07525, HMPREF9495_RS05350, HMPREF9495_RS07485, HMPREF9495_RS07480, HMPREF9495_RS10395, HMPREF9495_RS13150, HMPREF9495_RS11135, HMPREF9495_RS07515, HMPREF9495_RS11140, HMPREF9495_RS07535, HMPREF9495_RS17560, HMPREF9495_RS12370, HMPREF9495_RS15025, HMPREF9495_RS0103305, HMPREF9495_RS15970, HMPREF9495_RS07530, HMPREF9495_RS17585, HMPREF9495_RS07500, HMPREF9495_RS07575, HMPREF9495_RS07490, HMPREF9495_RS07550, HMPREF9495_RS16530, HMPREF9495_RS12535, HMPREF9495_RS12700, HMPREF9495_RS10895, HMPREF9495_RS16405, HMPREF9495_RS18010, HMPREF9495_RS07510, HMPREF9495_RS07585, HMPREF9495_RS13565, WP_002365369.1, HMPREF9495_RS07465, HMPREF9495_RS07545, HMPREF9495_RS07495, HMPREF9495_RS16855, HMPREF9495_RS07475, HMPREF9495_RS16850, HMPREF9495_RS14955, HMPREF9495_RS05575, HMPREF9495_RS13215, HMPREF9495_RS10420, HMPREF9495_RS07915, HMPREF9495_RS16155, HMPREF9495_RS06745, HMPREF9495_RS0103300, HMPREF9495_RS07430, HMPREF9495_RS13600, HMPREF9495_RS16165, HMPREF9495_RS07920, HMPREF9495_RS07460, HMPREF9495_RS03705, HMPREF9495_RS07595, HMPREF9495_RS09245, HMPREF9495_RS10105, HMPREF9495_RS07555, HMPREF9495_RS07580, HMPREF9495_RS15020, HMPREF9495_RS07540, HMPREF9495_RS07755, HMPREF9495_RS06175, HMPREF9495_RS16535, HMPREF9495_RS13115, HMPREF9495_RS05805, HMPREF9495_RS12000, HMPREF9495_RS05810, HMPREF9495_RS11830, HMPREF9495_RS07590, HMPREF9495_RS07090, HMPREF9495_RS16205, WP_002356011.1, HMPREF9495_RS13120